One subsystem of Path2Models BMID000000142097, a genome-scale metabolic model of Sulfolobus acidocaldarius N8: 1 reaction and 1 gene.
The model assigns no subsystems; reactions are grouped by the KEGG pathway of their KEGG reaction, so a group may be only a fragment of its pathway. Arrows are two-way because the pipeline did not curate directions.

1. (1S,2R)-1-C-(indol-3-yl)glycerol 3-phosphate D-glyceraldehyde-3-phosphate-lyase, EC 4.1.2.8, 4.2.1.20
   indole + D-glyceraldehyde 3-phosphate ⇌ (1S,2R)-1-C-(indol-3-yl)glycerol 3-phosphate(2-)  (intracellular)
   Genes: trpA
   KEGG R02340

Subsystem: Benzoxazinoid biosynthesis